Phenylalanine metabolism in [Clostridium] symbiosum
Subsystem of 1512.95 (emmamglass/ProbioticsAndWomensHealth), a genome-scale metabolic model of [Clostridium] symbiosum. It holds 17 reactions and 57 genes.
The model file names no subsystems; reactions are grouped by the subsystem or pathway that their identifiers have in BiGG, VMH, KEGG or MetaCyc, so a group may be only a fragment of its pathway.
Identifiers like acac:EYQ97_06790 are KEGG genes, often of other species, which seem to stand in for this genome's matching genes.

reaction | equation | compartment | EC | gene rule | PMID
3-Hydroxyadipyl-Coa Dehydrogenase | (3S)-3-Hydroxyadipyl-CoA + NAD <=> 3-Oxoadipyl-CoA + NADH + H+ | cytosol | 1.1.1.157, 1.1.1.35 | acac:EYQ97_06790 or bprs:CK3_17850 | -
N-Benzoylglycine amidohydrolase | Hippurate + H2O <=> Benzoate + Glycine | cytosol | 3.5.1.32 | rhv:BA939_08240 or pud:G9Q38_00215 or thd:BHV28_17330 or haa:A5892_06050 or noh:G5V57_29155 or roy:G3A56_12125 or pht:BLM14_26100 or agt:EYD00_11745 or chae:CH06BL_30030 or hhm:BN341_11590 or hpse:HPF_16570 or eak:EKH55_0168 or pkc:PKB_3307 or rhf:EUB48_13710 or mesp:C1M53_17255 or hml:HmaOT1_15120 or ppno:DA70_15785 or ngg:RG540_CH38170 or atf:Ach5_26160 or cnc:CNE_1c00710 | -
2-phenylacetamide amidohydrolase | 2-Phenylacetamide + H2O + H+ <=> PACT + NH3 | cytosol | 3.5.1.4 | vei:Veis_0353 or pfac:PFJ30894_00080 or csh:Closa_2302 or lagg:B0E33_10030 or fbt:D770_25305 | -
Phenylacetate-Coa Ligase | ATP + CoA + PACT => Phenylacetyl-CoA + PPi + AMP + 2 H+ | cytosol | 6.2.1.30 | dov:DSCO28_35770 or pman:OU5_0205 or dba:Dbac_1405 or dwd:DSCW_47150 or dalk:DSCA_28400 or pfo:Pfl01_2558 | -
R09840 | H2O + Phenylacetyl-CoA => 2-phenylacetate + CoA + H+ | cytosol | 3.1.2.- | htu:Htur_4159 or bprm:CL3_31270 or bprs:CK3_12520 | -
3-oxo-5,6-dehydrosuberyl-CoA thiolase | (5Z)-7-carboxy-3-oxohept-5-enoyl-CoA + CoA <=> 5-Carboxy-2-pentenoyl-CoA + Acetyl-CoA | cytosol | 2.3.1.16 | dov:DSCO28_45140 | -
Acetaldehyde Dehydrogenase (Acetylating) | NAD + CoA + Acetaldehyde <=> NADH + Acetyl-CoA + H+ | cytosol | 1.2.1.10 | rgn:RGna_08150 or csq:CSCA_1619 | -
2,3-Dehydroadipyl-Coa Hydratase | (3S)-3-Hydroxyadipyl-CoA <=> H2O + 5-Carboxy-2-pentenoyl-CoA | cytosol | 4.2.1.17 | sphd:HY78_15630 or bpx:BUPH_02665 or paut:Pdca_29250 | -
2-(1,2-Epoxy-1,2-Dihydrophenyl)Acetyl-Coa Isomerase | 2-Oxepin-2(3H)-ylideneacetyl-CoA => 2-(1,2-Epoxy-1,2-dihydrophenyl)acetyl-CoA | cytosol | 5.3.3.18 | dov:DSCO28_45140 | -
Phenylpropanoate:NAD+ delta2-oxidoreductase | (E)-Cinnamate + NADH + H+ <=> Phenylpropanoate + NAD | cytosol | 1.3.1.31 | tep:TepRe1_1798 or nth:Nther_1022 | -
4-Hydroxy-2-Oxopentanoate Pyruvate-Lyase (Acetaldehyde-Forming) | Pyruvate + Acetaldehyde <=> 4-Hydroxy-2-oxovalerate | cytosol | 4.1.3.39 | ruj:E5Z56_01690 or bprs:CK3_33700 or ere:EUBREC_1320 or cso:CLS_02690 | -
Caffeoyl-CoA O-methyltransferase | Caffeoyl-CoA + S-Adenosyl-L-methionine <=> Feruloyl-CoA + S-Adenosyl-homocysteine + H+ | cytosol | 2.1.1.104 | bce:BC4378 | -
2-hydroxy-6-ketononotrienedioate hydrolase | 2-Hydroxy-6-ketononatrienedioate + H2O => H+ + Fumarate + Oxopent-4-enoate | cytosol | 3.7.1.-, 3.7.1.14 | bww:bwei_1512 | -
2-Hydroxy-6-Oxonona-2,4-Diene-1,9-Dioate Succinylhydrolase | 2-Hydroxy-6-oxonona-2,4-diene-1,9-dioate + H2O => Succinate + H+ + Oxopent-4-enoate | cytosol | 3.7.1.-, 3.7.1.14 | bww:bwei_1512 | -
Phenylalanine Transaminase | L-Glutamate + Phenylpyruvate <=> 2-Oxoglutarate + L-Phenylalanine | cytosol | 2.6.1.1, 2.6.1.5, 2.6.1.57 | phar:NCTC13077_00461 or cso:CLS_03340 or smr:Smar_0276 or mdv:C5Q96_00430 | -
D-Phenylalanine:2-oxoglutarate aminotransferase | D-Phenylalanine + 2-Oxoglutarate <=> Phenylpyruvate + D-Glutamate | cytosol | 2.6.1.21 | bprm:CL3_34940 | -
Phenylpyruvate Dioxygenase | O2 + Phenylpyruvate => 2-Hydroxyphenylacetate + CO2 | cytosol | 1.13.11.27 | nen:NCHU2750_57930 or ary:ATC04_03535 | -

Genes: acac:EYQ97_06790, bprs:CK3_17850, rhv:BA939_08240, pud:G9Q38_00215, thd:BHV28_17330, haa:A5892_06050, noh:G5V57_29155, roy:G3A56_12125, pht:BLM14_26100, agt:EYD00_11745, chae:CH06BL_30030, hhm:BN341_11590, hpse:HPF_16570, eak:EKH55_0168, pkc:PKB_3307, rhf:EUB48_13710, mesp:C1M53_17255, hml:HmaOT1_15120, ppno:DA70_15785, ngg:RG540_CH38170, atf:Ach5_26160, cnc:CNE_1c00710, vei:Veis_0353, pfac:PFJ30894_00080, csh:Closa_2302, lagg:B0E33_10030, fbt:D770_25305, phar:NCTC13077_00461, cso:CLS_03340, smr:Smar_0276, mdv:C5Q96_00430, dov:DSCO28_45140, sphd:HY78_15630, bpx:BUPH_02665, paut:Pdca_29250, dov:DSCO28_35770, pman:OU5_0205, dba:Dbac_1405, dwd:DSCW_47150, dalk:DSCA_28400, pfo:Pfl01_2558, rgn:RGna_08150, csq:CSCA_1619, tep:TepRe1_1798, nth:Nther_1022, bprm:CL3_34940, nen:NCHU2750_57930, ary:ATC04_03535, ruj:E5Z56_01690, bprs:CK3_33700, ere:EUBREC_1320, cso:CLS_02690, bce:BC4378, bww:bwei_1512, htu:Htur_4159, bprm:CL3_31270, bprs:CK3_12520